Amino acids and related molecules in Yokenella regensburgei ATCC 49455
Subsystem of EMBL GEMs Yokenella regensburgei ATCC 49455, a genome-scale metabolic model of Yokenella regensburgei ATCC 49455. It holds 5 reactions and 2 genes.
The model file names no subsystems; reactions are grouped by the subsystem or pathway that their identifiers have in BiGG, VMH, KEGG or MetaCyc, so a group may be only a fragment of its pathway.

1. Acetylornithine deacetylase (ACODA_1), EC 3.5.1.14, 3.5.1.16
   N2-Acetyl-L-ornithine + H2O -> Acetate + L Ornithine  (cytosol)
   Genes: C7387_RS16585 [WP_006816943_1]

2. Ornithine carbamoyltransferase (OCBT_1), EC 2.1.3.3
   Carbamoyl phosphate + L Ornithine <-> L-Citrulline + H+ + Phosphate  (cytosol)
   Genes: ygeW [WP_006816945_1]

3. Dihydroxy acid dehydratase  2 3 dihydroxy 3 methylpentanoate (DHAD3)
   (R)-2,3-Dihydroxy-3-methylpentanoate -> H2O + R 2 Oxo 3 methylpentanoate  (cytosol)

4. Isoleucine dehydrogenase (ILEDHr), EC 1.4.1.20, 1.4.1.9
   H2O + L-Isoleucine + NAD+ <-> H+ + NADH + Ammonium + R 2 Oxo 3 methylpentanoate  (cytosol)

5. O succinylhomoserine lyase  methanethiol (SHSL3), EC 4.2.99.9
   O-Succinyl-L-homoserine + Methanethiol -> H+ + L-Methionine + Succinate  (cytosol)

Genes: C7387_RS16585, ygeW